One subsystem of SRR9220794.asm1 (Gibbons-Lab/2021_microbiome_course_data), a genome-scale metabolic model of an organism or community that the file does not name: 282 reactions and 12 genes (part 1 of 2).
The model file names no subsystems; reactions are grouped by the subsystem or pathway that their identifiers have in BiGG, VMH, KEGG or MetaCyc, so a group may be only a fragment of its pathway.

1. (R)-Propane-1,2-diol transport via diffusion (extracellular to periplasm)
   (R)-Propane-1,2-diol [extracellular space] ⇌ (R)-Propane-1,2-diol [periplasm]
   Genes: k141_132_25 or k141_21_21 or k141_250_20 or k141_263_1

2. (S)-Propane-1,2-diol transport via diffusion (extracellular to periplasm)
   (S)-Propane-1,2-diol [extracellular space] ⇌ (S)-Propane-1,2-diol [periplasm]
   Genes: k141_132_25 or k141_21_21 or k141_250_20 or k141_263_1

3. 23cAMP transport via diffusion (extracellular to periplasm)
   2',3'-Cyclic AMP [extracellular space] ⇌ 2',3'-Cyclic AMP [periplasm]
   Genes: k141_132_25 or k141_21_21 or k141_250_20 or k141_263_1 or k141_66_68

4. 23cCMP transport via diffusion (extracellular to periplasm)
   2',3'-Cyclic CMP [extracellular space] ⇌ 2',3'-Cyclic CMP [periplasm]
   Genes: k141_132_25 or k141_21_21 or k141_250_20 or k141_263_1 or k141_66_68

5. 23cGMP transport via diffusion (extracellular to periplasm)
   2',3'-Cyclic GMP [extracellular space] ⇌ 2',3'-Cyclic GMP [periplasm]
   Genes: k141_132_25 or k141_21_21 or k141_250_20 or k141_263_1 or k141_66_68

6. 23cUMP transport via diffusion (extracellular to periplasm)
   2',3'-Cyclic UMP [extracellular space] ⇌ 2',3'-Cyclic UMP [periplasm]
   Genes: k141_132_25 or k141_21_21 or k141_250_20 or k141_263_1 or k141_66_68

7. 2,3-diaminopropionate transport via diffusion
   2,3-diaminopropionate [extracellular space] ⇌ 2,3-diaminopropionate [periplasm]
   Genes: k141_132_25 or k141_21_21 or k141_250_20 or k141_263_1 or k141_66_68

8. Meso-2,6-Diaminoheptanedioate transport via diffusion (extracellular to periplasm)
   Meso-2,6-Diaminoheptanedioate [extracellular space] ⇌ Meso-2,6-Diaminoheptanedioate [periplasm]
   Genes: k141_132_25 or k141_21_21 or k141_250_20 or k141_263_1 or k141_66_68

9. D Glycerate 2 phosphate transport via diffusion extracellular to periplasm
   D-Glycerate 2-phosphate [extracellular space] ⇌ D-Glycerate 2-phosphate [periplasm]
   Genes: k141_132_25 or k141_21_21 or k141_250_20 or k141_263_1

10. Dihydroxyphenylacetaldehyde transport via diffusion (extracellular to periplasm)
   3,4-Dihydroxyphenylacetaldehyde [extracellular space] ⇌ 3,4-Dihydroxyphenylacetaldehyde [periplasm]
   Genes: k141_132_25 or k141_21_21 or k141_250_20 or k141_263_1 or k141_66_68

11. 3AMP transport via diffusion (extracellular to periplasm)
   3 AMP [extracellular space] ⇌ 3 AMP [periplasm]
   Genes: k141_132_25 or k141_21_21 or k141_250_20 or k141_263_1 or k141_66_68

12. 3CMP transport via diffusion (extracellular to periplasm)
   3 CMP [extracellular space] ⇌ 3 CMP [periplasm]
   Genes: k141_132_25 or k141_21_21 or k141_250_20 or k141_263_1 or k141_66_68

13. 3GMP transport via diffusion (extracellular to periplasm)
   Guanosine 3 phosphate [extracellular space] ⇌ Guanosine 3 phosphate [periplasm]
   Genes: k141_132_25 or k141_21_21 or k141_250_20 or k141_263_1 or k141_66_68

14. LalaDgluMdap (tripeptide) transport via diffusion (extracellular to periplasm)
   L-alanine-D-glutamate-meso-2,6-diaminoheptanedioate [extracellular space] ⇌ L-alanine-D-glutamate-meso-2,6-diaminoheptanedioate [periplasm]
   Genes: k141_132_25 or k141_21_21 or k141_250_20 or k141_263_1 or k141_66_68

15. 3 Phospho D glycerate transport via diffusion extracellular to periplasm
   3-Phospho-D-glycerate [extracellular space] ⇌ 3-Phospho-D-glycerate [periplasm]
   Genes: k141_132_25 or k141_21_21 or k141_250_20 or k141_263_1

16. 3UMP transport via diffusion (extracellular to periplasm)
   3 UMP [extracellular space] ⇌ 3 UMP [periplasm]
   Genes: k141_132_25 or k141_21_21 or k141_250_20 or k141_263_1 or k141_66_68

17. 3 hydroxyphenylacetic acid transport via diffusion extracellular to periplasm
   3 Hydroxyphenylacetic acid C8H8O3 [extracellular space] ⇌ 3 Hydroxyphenylacetic acid C8H8O3 [periplasm]
   Genes: k141_132_25 or k141_21_21 or k141_250_20 or k141_263_1

18. 4-hydroxyphenylacetaldehyde transport via diffusion (extracellular to periplasm)
   4-Hydroxyphenylacetaldehyde [extracellular space] ⇌ 4-Hydroxyphenylacetaldehyde [periplasm]
   Genes: k141_132_25 or k141_21_21 or k141_250_20 or k141_263_1 or k141_66_68

19. LalaDgluMdapDala (pentapeptide) transport via diffusion (extracellular to periplasm)
   L-alanine-D-glutamate-meso-2,6-diaminoheptanedioate-D-alanine [extracellular space] ⇌ L-alanine-D-glutamate-meso-2,6-diaminoheptanedioate-D-alanine [periplasm]
   Genes: k141_132_25 or k141_21_21 or k141_250_20 or k141_263_1 or k141_66_68

20. 4 hydroxyphenylacetate transport via diffusion extracellular to periplasm
   4 Hydroxyphenylacetic acid C8H8O3 [extracellular space] ⇌ 4 Hydroxyphenylacetic acid C8H8O3 [periplasm]
   Genes: k141_132_25 or k141_21_21 or k141_250_20 or k141_263_1

21. 5-Dehydro-D-gluconate transport via diffusion (extracellular to periplasm)
   5-Dehydro-D-gluconate [extracellular space] ⇌ 5-Dehydro-D-gluconate [periplasm]
   Genes: k141_132_25 or k141_21_21 or k141_250_20 or k141_263_1 or k141_66_68

22. 5-Methylthio-D-ribose transport via proton diffusion (extracellular to periplasm)
   5-Methylthio-D-ribose [extracellular space] ⇌ 5-Methylthio-D-ribose [periplasm]
   Genes: k141_132_25 or k141_21_21 or k141_250_20 or k141_263_1

23. 4-aminobutyrate transport via diffusion (extracellular to periplasm)
   4-Aminobutanoate [extracellular space] ⇌ 4-Aminobutanoate [periplasm]
   Genes: k141_132_25 or k141_21_21 or k141_250_20 or k141_263_1 or k141_66_68

24. Acetoacetate transport via diffusion (extracellular to periplasm)
   Acetoacetate [extracellular space] ⇌ Acetoacetate [periplasm]
   Genes: k141_132_25 or k141_21_21 or k141_250_20 or k141_263_1

25. Acetaldehyde transport via diffusion (extracellular to periplasm)
   Acetaldehyde [extracellular space] ⇌ Acetaldehyde [periplasm]
   Genes: k141_132_25 or k141_21_21 or k141_250_20 or k141_263_1 or k141_66_68

26. N-acetyl-D-galactosamine 1-phosphate transport via diffusion (extracellular to periplasm)
   N-Acetyl-D-galactosamine 1-phosphate [extracellular space] ⇌ N-Acetyl-D-galactosamine 1-phosphate [periplasm]
   Genes: k141_132_25 or k141_21_21 or k141_250_20 or k141_263_1 or k141_66_68

27. N-acetyl-D-galactosamine transport via diffusion (extracellular to periplasm)
   N-Acetyl-D-galactosamine [extracellular space] ⇌ N-Acetyl-D-galactosamine [periplasm]
   Genes: k141_132_25 or k141_21_21 or k141_250_20 or k141_263_1 or k141_66_68

28. N-acetyl-D-glucosamine 1-phosphate transport via diffusion (extracellular to periplasm)
   N-Acetyl-D-glucosamine 1-phosphate [extracellular space] ⇌ N-Acetyl-D-glucosamine 1-phosphate [periplasm]
   Genes: k141_132_25 or k141_21_21 or k141_250_20 or k141_263_1 or k141_66_68

29. N-Acetyl-D-glucosamine transport via diffusion (extracellular to periplasm)
   N-Acetyl-D-glucosamine [extracellular space] ⇌ N-Acetyl-D-glucosamine [periplasm]
   Genes: k141_132_25 or k141_21_21 or k141_250_20 or k141_263_1 or k141_66_68

30. N-acetyl-D-mannosamine transport via diffusion (extracellular to periplasm)
   N-Acetyl-D-mannosamine [extracellular space] ⇌ N-Acetyl-D-mannosamine [periplasm]
   Genes: k141_132_25 or k141_21_21 or k141_250_20 or k141_263_1 or k141_66_68

31. N-acetylmuramate transport via diffusion (extracellular to periplasm)
   N-Acetylmuramate [extracellular space] → N-Acetylmuramate [periplasm]
   Genes: k141_132_25 or k141_21_21 or k141_250_20 or k141_263_1 or k141_66_68

32. Cisaconitat transport via diffusion extracellular to periplasm
   Cis-Aconitate [extracellular space] ⇌ Cis-Aconitate [periplasm]
   Genes: k141_132_25 or k141_21_21 or k141_250_20 or k141_263_1

33. O-Acetyl-L-serine transport via diffusion (extracellular to periplasm)
   O-Acetyl-L-serine [extracellular space] ⇌ O-Acetyl-L-serine [periplasm]
   Genes: k141_132_25 or k141_21_21 or k141_250_20 or k141_263_1 or k141_66_68

34. Acetate transport via diffusion (extracellular to periplasm)
   Acetate [extracellular space] ⇌ Acetate [periplasm]
   Genes: k141_132_25 or k141_21_21 or k141_250_20 or k141_263_1 or k141_66_68

35. Adenine transport via diffusion (extracellular to periplasm)
   Adenine [extracellular space] ⇌ Adenine [periplasm]
   Genes: k141_132_25 or k141_21_21 or k141_250_20 or k141_263_1 or k141_66_68

36. AEP transport via diffusion extracellular to periplasm
   2-Aminoethylphosphonate [extracellular space] ⇌ 2-Aminoethylphosphonate [periplasm]
   Genes: k141_132_25 or k141_21_21 or k141_250_20 or k141_263_1

37. Agmatine transport via diffusion (extracellular to periplasm)
   Agmatine [extracellular space] ⇌ Agmatine [periplasm]
   Genes: k141_132_25 or k141_21_21 or k141_250_20 or k141_263_1 or k141_66_68

38. Aminoimidazole riboside transport via diffusion extracellular to periplasm
   Aminoimidazole-riboside [extracellular space] ⇌ Aminoimidazole-riboside [periplasm]
   Genes: k141_132_25 or k141_21_21 or k141_250_20 or k141_263_1

39. Alpha-ketoglutarate transport via diffusion (extracellular to periplasm)
   2-Oxoglutarate [extracellular space] ⇌ 2-Oxoglutarate [periplasm]
   Genes: k141_132_25 or k141_21_21 or k141_250_20 or k141_263_1 or k141_66_68

40. D-alanyl-D-alanine (DalaDala) transport via diffusion (extracellular to periplasm)
   D-Alanyl-D-alanine [extracellular space] ⇌ D-Alanyl-D-alanine [periplasm]
   Genes: k141_132_25 or k141_21_21 or k141_250_20 or k141_263_1 or k141_66_68

41. L-alanine transport via diffusion (extracellular to periplasm)
   L-Alanine [extracellular space] ⇌ L-Alanine [periplasm]
   Genes: k141_132_25 or k141_21_21 or k141_250_20 or k141_263_1 or k141_66_68

42. Allantoin transport via diffusion (extracellular to periplasm)
   Allantoin [extracellular space] ⇌ Allantoin [periplasm]
   Genes: k141_132_25 or k141_21_21 or k141_250_20 or k141_263_1

43. Allose transport via diffusion (extracellular to periplasm)
   D-Allose [extracellular space] ⇌ D-Allose [periplasm]
   Genes: k141_132_25 or k141_21_21 or k141_250_20 or k141_263_1 or k141_66_68

44. AMP transport via diffusion (extracellular to periplasm)
   AMP [extracellular space] ⇌ AMP [periplasm]
   Genes: k141_132_25 or k141_21_21 or k141_250_20 or k141_263_1 or k141_66_68

45. GlcNAc-anhMurNAc transport via diffusion (extracellular to periplasm)
   N-Acetyl-D-glucosamine(anhydrous)N-Acetylmuramic acid [extracellular space] ⇌ N-Acetyl-D-glucosamine(anhydrous)N-Acetylmuramic acid [periplasm]
   Genes: k141_132_25 or k141_21_21 or k141_250_20 or k141_263_1 or k141_66_68

46. Arbutin transport via diffusion (extracellular to periplasm)
   Arbutin [extracellular space] → Arbutin [periplasm]
   Genes: k141_132_25 or k141_21_21 or k141_250_20 or k141_263_1

47. L-arabinose transport via diffusion (extracellular to periplasm)
   L-Arabinose [extracellular space] ⇌ L-Arabinose [periplasm]
   Genes: k141_132_25 or k141_21_21 or k141_250_20 or k141_263_1 or k141_66_68

48. L-arginine transport via diffusion (extracellular to periplasm)
   L-Arginine [extracellular space] ⇌ L-Arginine [periplasm]
   Genes: k141_132_25 or k141_21_21 or k141_250_20 or k141_263_1 or k141_66_68

49. L-ascorbate transport via diffusion (extracellular to periplasm)
   L-Ascorbate [extracellular space] ⇌ L-Ascorbate [periplasm]
   Genes: k141_132_25 or k141_21_21 or k141_250_20 or k141_263_1 or k141_66_68

50. L-asparagine transport via diffusion (extracellular to periplasm)
   L-Asparagine [extracellular space] ⇌ L-Asparagine [periplasm]
   Genes: k141_132_25 or k141_21_21 or k141_250_20 or k141_263_1 or k141_66_68

51. Arsenite transport via diffusion (extracellular to periplasm)
   Arsenite [extracellular space] ⇌ Arsenite [periplasm]
   Genes: k141_132_25 or k141_21_21 or k141_250_20 or k141_263_1 or k141_66_68

52. L-aspartate transport via diffusion (extracellular to periplasm)
   L-Aspartate [extracellular space] ⇌ L-Aspartate [periplasm]
   Genes: k141_132_25 or k141_21_21 or k141_250_20 or k141_263_1 or k141_66_68

53. Beta-alanine transport via diffusion (extracellular to periplasm)
   Beta-Alanine [extracellular space] ⇌ Beta-Alanine [periplasm]
   Genes: k141_132_25 or k141_21_21 or k141_250_20 or k141_263_1 or k141_66_68

54. Butanesulfonate transport via diffusion (extracellular to periplasm)
   Butanesulfonate [extracellular space] ⇌ Butanesulfonate [periplasm]
   Genes: k141_132_25 or k141_21_21 or k141_250_20 or k141_263_1 or k141_66_68

55. Butyrate transport via diffusion (extracellular to periplasm)
   Butyrate (n-C4:0) [extracellular space] ⇌ Butyrate (n-C4:0) [periplasm]
   Genes: k141_132_25 or k141_21_21 or k141_250_20 or k141_263_1 or k141_66_68

56. Calcium (Ca+2) transport via diffusion (extracellular to periplasm), EC 3.6.3.8
   Calcium [extracellular space] ⇌ Calcium [periplasm]
   Genes: k141_132_25 or k141_21_21 or k141_250_20 or k141_263_1 or k141_66_68

57. Cadmium (Cd+2) transport via diffusion (extracellular to periplasm)
   Cadmium [extracellular space] ⇌ Cadmium [periplasm]
   Genes: k141_132_25 or k141_21_21 or k141_250_20 or k141_263_1 or k141_66_68

58. L-Cysteinylglycine transport via diffusion (extracellular to periplasm)
   Cys Gly [extracellular space] ⇌ Cys Gly [periplasm]
   Genes: k141_132_25 or k141_21_21 or k141_250_20 or k141_263_1 or k141_66_68

59. Choline transport via diffusion (extracellular to periplasm)
   Choline [extracellular space] ⇌ Choline [periplasm]
   Genes: k141_132_25 or k141_21_21 or k141_250_20 or k141_263_1 or k141_66_68

60. Chitobiose transport via diffusion (extracellular to periplasm)
   N,N'-diacetylchitobiose [extracellular space] ⇌ N,N'-diacetylchitobiose [periplasm]
   Genes: k141_132_25 or k141_21_21 or k141_250_20 or k141_263_1 or k141_274_35

61. Citrate transport via diffusion (extracellular to periplasm)
   Citrate [extracellular space] ⇌ Citrate [periplasm]
   Genes: k141_132_25 or k141_21_21 or k141_250_20 or k141_263_1

62. Cellobiose transport transport via diffusion extracellular to periplasm
   Cellobiose [extracellular space] ⇌ Cellobiose [periplasm]
   Genes: k141_132_25 or k141_21_21 or k141_250_20 or k141_263_1

63. Chloride (Cl-1) transport via diffusion (extracellular to periplasm)
   Chloride [extracellular space] ⇌ Chloride [periplasm]
   Genes: k141_132_25 or k141_21_21 or k141_250_20 or k141_263_1 or k141_66_68

64. CMP transport via diffusion (extracellular to periplasm)
   CMP [extracellular space] ⇌ CMP [periplasm]
   Genes: k141_132_25 or k141_21_21 or k141_250_20 or k141_263_1 or k141_66_68

65. Chloramphenicol transport via diffusion (extracellular to periplasm)
   Chloramphenicol [extracellular space] ⇌ Chloramphenicol [periplasm]
   Genes: k141_132_25 or k141_21_21 or k141_250_20 or k141_263_1

66. CO2 transport via diffusion (extracellular to periplasm)
   CO2 [extracellular space] ⇌ CO2 [periplasm]
   Genes: k141_132_25 or k141_21_21 or k141_250_20 or k141_263_1 or k141_66_68 (can also be spontaneous)

67. Cobalt (Co+2) transport via diffusion (extracellular to periplasm)
   Co2+ [extracellular space] ⇌ Co2+ [periplasm]
   Genes: k141_132_25 or k141_21_21 or k141_250_20 or k141_263_1 or k141_66_68

68. L-carnitine transport via diffusion (extracellular to periplasm)
   L-Carnitine [extracellular space] ⇌ L-Carnitine [periplasm]
   Genes: k141_132_25 or k141_21_21 or k141_250_20 or k141_263_1 or k141_66_68

69. Cytosine transport via diffusion (extracellular to periplasm)
   Cytosine [extracellular space] ⇌ Cytosine [periplasm]
   Genes: k141_132_25 or k141_21_21 or k141_250_20 or k141_263_1 or k141_66_68

70. Copper (Cu+2) transport via diffusion (extracellular to periplasm)
   Copper [extracellular space] ⇌ Copper [periplasm]
   Genes: k141_132_25 or k141_21_21 or k141_250_20 or k141_263_1 or k141_66_68

71. Copper (Cu+1) transport via diffusion (extracellular to periplasm)
   Cu+ [extracellular space] ⇌ Cu+ [periplasm]
   Genes: k141_132_25 or k141_21_21 or k141_250_20 or k141_263_1 or k141_66_68

72. Cyanide transport via diffusion (extracellular to periplasm)
   Hydrogen cyanide [extracellular space] ⇌ Hydrogen cyanide [periplasm]
   Genes: k141_132_25 or k141_21_21 or k141_250_20 or k141_263_1 or k141_66_68

73. Cyanate transport via diffusion (extracellular to periplasm)
   Cyanate [extracellular space] ⇌ Cyanate [periplasm]
   Genes: k141_132_25 or k141_21_21 or k141_250_20 or k141_263_1 or k141_66_68

74. D-cysteine transport via diffusion (extracellular to periplasm)
   D-Cysteine [extracellular space] ⇌ D-Cysteine [periplasm]
   Genes: k141_132_25 or k141_21_21 or k141_250_20 or k141_263_1 or k141_66_68

75. L-cysteine transport via diffusion (extracellular to periplasm)
   L-Cysteine [extracellular space] ⇌ L-Cysteine [periplasm]
   Genes: k141_132_25 or k141_21_21 or k141_250_20 or k141_263_1 or k141_66_68

76. Cytidine transport via diffusion (extracellular to periplasm)
   Cytidine [extracellular space] ⇌ Cytidine [periplasm]
   Genes: k141_132_25 or k141_21_21 or k141_250_20 or k141_263_1 or k141_66_68

77. D-Alanine transport via diffusion (extracellular to periplasm)
   D-Alanine [extracellular space] ⇌ D-Alanine [periplasm]
   Genes: k141_132_25 or k141_21_21 or k141_250_20 or k141_263_1 or k141_66_68

78. DAMP transport via diffusion (extracellular to periplasm)
   DAMP [extracellular space] ⇌ DAMP [periplasm]
   Genes: k141_132_25 or k141_21_21 or k141_250_20 or k141_263_1 or k141_66_68

79. 1,5-Diaminopentane transport via diffusion (extracellular to periplasm)
   1,5-Diaminopentane [extracellular space] ⇌ 1,5-Diaminopentane [periplasm]
   Genes: k141_132_25 or k141_21_21 or k141_250_20 or k141_263_1 or k141_66_68

80. D-arabinose transport via diffusion (extracellular to periplasm)
   D Arabinose [extracellular space] ⇌ D Arabinose [periplasm]
   Genes: k141_132_25 or k141_21_21 or k141_250_20 or k141_263_1

81. Decanoate transport via diffusion (extracellular to periplasm)
   Decanoate (n-C10:0) [extracellular space] ⇌ Decanoate (n-C10:0) [periplasm]
   Genes: k141_132_25 or k141_21_21 or k141_250_20 or k141_263_1 or k141_66_68

82. DCMP transport via diffusion (extracellular to periplasm)
   DCMP [extracellular space] ⇌ DCMP [periplasm]
   Genes: k141_132_25 or k141_21_21 or k141_250_20 or k141_263_1 or k141_66_68

83. 2-dehydro-3-deoxy-D-gluconate transport via diffusion (extracellular to periplasm)
   2-Dehydro-3-deoxy-D-gluconate [extracellular space] ⇌ 2-Dehydro-3-deoxy-D-gluconate [periplasm]
   Genes: k141_132_25 or k141_21_21 or k141_250_20 or k141_263_1 or k141_66_68

84. DGMP transport via diffusion (extracellular to periplasm)
   DGMP [extracellular space] ⇌ DGMP [periplasm]
   Genes: k141_132_25 or k141_21_21 or k141_250_20 or k141_263_1 or k141_66_68

85. Deoxyguanosine transport via diffusion (extracellular to periplasm)
   Deoxyguanosine [extracellular space] ⇌ Deoxyguanosine [periplasm]
   Genes: k141_132_25 or k141_21_21 or k141_250_20 or k141_263_1 or k141_66_68

86. Dihydroxyacetone transport via diffusion (extracellular to periplasm)
   Dihydroxyacetone [extracellular space] ⇌ Dihydroxyacetone [periplasm]
   Genes: k141_132_25 or k141_21_21 or k141_250_20 or k141_263_1 or k141_66_68

87. DIMP transport via diffusion (extracellular to periplasm)
   DIMP C10H12N4O7P [extracellular space] ⇌ DIMP C10H12N4O7P [periplasm]
   Genes: k141_132_25 or k141_21_21 or k141_250_20 or k141_263_1 or k141_66_68

88. Deoxyinosine transport via diffusion (extracellular to periplasm)
   Deoxyinosine [extracellular space] ⇌ Deoxyinosine [periplasm]
   Genes: k141_132_25 or k141_21_21 or k141_250_20 or k141_263_1 or k141_66_68

89. Dimethyl sulfoxide transport via diffusion (extracellular to periplasm)
   Dimethyl sulfoxide [extracellular space] ⇌ Dimethyl sulfoxide [periplasm]
   Genes: k141_132_25 or k141_21_21 or k141_250_20 or k141_263_1 or k141_66_68

90. Dimethyl sulfide transport via diffusion (extracellular to periplasm)
   Dimethyl sulfide [extracellular space] ⇌ Dimethyl sulfide [periplasm]
   Genes: k141_132_25 or k141_21_21 or k141_250_20 or k141_263_1 or k141_66_68

91. Dopamine transport via diffusion (extracellular to periplasm)
   Dopamine [extracellular space] ⇌ Dopamine [periplasm]
   Genes: k141_132_25 or k141_21_21 or k141_250_20 or k141_263_1 or k141_66_68

92. Doxorubicin transport via diffusion (extracellular to periplasm)
   Doxorubicin [extracellular space] ⇌ Doxorubicin [periplasm]
   Genes: k141_132_25 or k141_21_21 or k141_250_20 or k141_263_1

93. Deoxyribose transport via diffusion extracellular to periplasm
   Deoxyribose [extracellular space] ⇌ Deoxyribose [periplasm]
   Genes: k141_132_25 or k141_21_21 or k141_250_20 or k141_263_1

94. D-serine transport via diffusion (extracellular to periplasm)
   D-Serine [extracellular space] ⇌ D-Serine [periplasm]
   Genes: k141_132_25 or k141_21_21 or k141_250_20 or k141_263_1 or k141_66_68

95. DTMP transport via diffusion (extracellular to periplasm)
   DTMP [extracellular space] ⇌ DTMP [periplasm]
   Genes: k141_132_25 or k141_21_21 or k141_250_20 or k141_263_1 or k141_66_68

96. DUMP transport via diffusion (extracellular to periplasm)
   DUMP [extracellular space] ⇌ DUMP [periplasm]
   Genes: k141_132_25 or k141_21_21 or k141_250_20 or k141_263_1 or k141_66_68

97. D-lactate transport via diffusion (extracellular to periplasm)
   D-Lactate [extracellular space] ⇌ D-Lactate [periplasm]
   Genes: k141_132_25 or k141_21_21 or k141_250_20 or k141_263_1 or k141_66_68

98. Ethanolamine transport via diffusion (extracellular)
   Ethanolamine [extracellular space] ⇌ Ethanolamine [periplasm]
   Genes: k141_132_25 or k141_21_21 or k141_250_20 or k141_263_1 or k141_66_68

99. Ethanesulfonate transport via diffusion (extracellular to periplasm)
   Ethanesulfonate [extracellular space] ⇌ Ethanesulfonate [periplasm]
   Genes: k141_132_25 or k141_21_21 or k141_250_20 or k141_263_1 or k141_66_68

100. Ethanol transport via diffusion (extracellular to periplasm)
   Ethanol [extracellular space] ⇌ Ethanol [periplasm]
   Genes: k141_132_25 or k141_21_21 or k141_250_20 or k141_263_1 or k141_66_68

101. Fructose 6-phosphate transport via diffusion (extracellular to periplasm)
   D-Fructose 6-phosphate [extracellular space] ⇌ D-Fructose 6-phosphate [periplasm]
   Genes: k141_132_25 or k141_21_21 or k141_250_20 or k141_263_1 or k141_66_68

102. Formaldehyde transport via diffusion (extracellular to periplasm)
   Formaldehyde [extracellular space] ⇌ Formaldehyde [periplasm]
   Genes: k141_132_25 or k141_21_21 or k141_250_20 or k141_263_1 or k141_66_68

103. Iron (II) transport via diffusion (extracellular to periplasm)
   Fe2+ [extracellular space] ⇌ Fe2+ [periplasm]
   Genes: k141_132_25 or k141_196_68 or k141_21_21 or k141_250_20 or k141_263_1 or k141_66_68

104. Iron (III) transport via diffusion (extracellular to periplasm)
   Iron (Fe3+) [extracellular space] ⇌ Iron (Fe3+) [periplasm]
   Genes: k141_132_25 or k141_21_21 or k141_250_20 or k141_263_1 or k141_66_68

105. Formamide transport via diffusion extracellular to periplasm
   Formamide [extracellular space] ⇌ Formamide [periplasm]
   Genes: k141_132_25 or k141_21_21 or k141_250_20 or k141_263_1

106. Formate transport via diffusion (extracellular to periplasm)
   Formate [extracellular space] ⇌ Formate [periplasm]
   Genes: k141_132_25 or k141_21_21 or k141_250_20 or k141_263_1 or k141_66_68

107. D-fructuronate transport via diffusion (extracellular)
   D-Fructuronate [extracellular space] ⇌ D-Fructuronate [periplasm]
   Genes: k141_132_25 or k141_21_21 or k141_250_20 or k141_263_1 or k141_66_68

108. D-fructose transport via diffusion (extracellular to periplasm)
   D-Fructose [extracellular space] ⇌ D-Fructose [periplasm]
   Genes: k141_132_25 or k141_21_21 or k141_250_20 or k141_263_1 or k141_66_68

109. L-fucose transport via diffusion (extracellular to periplasm)
   L-Fucose [extracellular space] ⇌ L-Fucose [periplasm]
   Genes: k141_132_25 or k141_21_21 or k141_250_20 or k141_263_1 or k141_66_68

110. Fumarate transport via diffusion (extracellular to periplasm)
   Fumarate [extracellular space] ⇌ Fumarate [periplasm]
   Genes: k141_132_25 or k141_21_21 or k141_250_20 or k141_263_1 or k141_66_68

111. Fusidic acid transport via diffusion (extracellular to periplasm)
   Fusidic acid [extracellular space] ⇌ Fusidic acid [periplasm]
   Genes: k141_132_25 or k141_21_21 or k141_250_20 or k141_263_1

112. D-glucose 1-phosphate transport via diffusion
   D-Glucose 1-phosphate [extracellular space] ⇌ D-Glucose 1-phosphate [periplasm]
   Genes: k141_132_25 or k141_21_21 or k141_250_20 or k141_263_1 or k141_66_68

113. Glycero-3-phosphocholine transport via diffusion (extracellular to periplasm)
   Sn-Glycero-3-phosphocholine [extracellular space] ⇌ Sn-Glycero-3-phosphocholine [periplasm]
   Genes: k141_132_25 or k141_21_21 or k141_250_20 or k141_263_1 or k141_66_68

114. Glycero-3-phosphoethanolamine transport via diffusion (extracellular to periplasm)
   Sn-Glycero-3-phosphoethanolamine [extracellular space] ⇌ Sn-Glycero-3-phosphoethanolamine [periplasm]
   Genes: k141_132_25 or k141_21_21 or k141_250_20 or k141_263_1 or k141_66_68

115. Glycerophoglycerol transport via diffusion (extracellular to periplasm)
   Glycerophosphoglycerol [extracellular space] ⇌ Glycerophosphoglycerol [periplasm]
   Genes: k141_132_25 or k141_21_21 or k141_250_20 or k141_263_1 or k141_66_68

116. Glycero-3-phospho-1-inositol transport via diffusion (extracellular to periplasm)
   Sn-Glycero-3-phospho-1-inositol [extracellular space] ⇌ Sn-Glycero-3-phospho-1-inositol [periplasm]
   Genes: k141_132_25 or k141_21_21 or k141_250_20 or k141_263_1 or k141_66_68

117. Glycerophosphserine transport via diffusion (extracellular to periplasm)
   Glycerophosphoserine [extracellular space] ⇌ Glycerophosphoserine [periplasm]
   Genes: k141_132_25 or k141_21_21 or k141_250_20 or k141_263_1 or k141_66_68

118. Glucose 6-phosphate transport via diffusion (extracellular to periplasm)
   D-Glucose 6-phosphate [extracellular space] ⇌ D-Glucose 6-phosphate [periplasm]
   Genes: k141_132_25 or k141_21_21 or k141_250_20 or k141_263_1 or k141_66_68

119. D-galactose 1-phosphate transport via diffusion (extracellular to periplasm)
   Alpha-D-Galactose 1-phosphate [extracellular space] ⇌ Alpha-D-Galactose 1-phosphate [periplasm]
   Genes: k141_132_25 or k141_21_21 or k141_250_20 or k141_263_1 or k141_66_68

120. D Galactosamine transport transport via diffusion extracellular to periplasm
   D Galactosamine C6H13NO5 [extracellular space] ⇌ D Galactosamine C6H13NO5 [periplasm]
   Genes: k141_132_25 or k141_21_21 or k141_250_20 or k141_263_1

121. Beta D-galactose transport via diffusion (extracellular to periplasm)
   Beta D-Galactose [extracellular space] ⇌ Beta D-Galactose [periplasm]
   Genes: k141_132_25 or k141_21_21 or k141_250_20 or k141_263_1 or k141_66_68

122. L-galactonate transport via diffusion (extracellular to periplasm)
   L-Galactonate [extracellular space] ⇌ L-Galactonate [periplasm]
   Genes: k141_132_25 or k141_21_21 or k141_250_20 or k141_263_1 or k141_66_68

123. D-galactonate transport via diffusion (extracellular to periplasm)
   D-Galactonate [extracellular space] ⇌ D-Galactonate [periplasm]
   Genes: k141_132_25 or k141_21_21 or k141_250_20 or k141_263_1 or k141_66_68

124. D-galactarte transport via diffusion (extracellular to periplasm)
   D-Galactarate [extracellular space] ⇌ D-Galactarate [periplasm]
   Genes: k141_132_25 or k141_21_21 or k141_250_20 or k141_263_1 or k141_66_68

125. Galactitol transport via diffusion (extracellular to periplasm)
   Galactitol [extracellular space] ⇌ Galactitol [periplasm]
   Genes: k141_132_25 or k141_21_21 or k141_250_20 or k141_263_1 or k141_66_68

126. D-galacturonate transport via diffusion (extracellular to periplasm)
   D-Galacturonate [extracellular space] ⇌ D-Galacturonate [periplasm]
   Genes: k141_132_25 or k141_21_21 or k141_250_20 or k141_263_1 or k141_66_68

127. D-galactose transport via diffusion (extracellular to periplasm)
   D-Galactose [extracellular space] ⇌ D-Galactose [periplasm]
   Genes: k141_132_25 or k141_21_21 or k141_250_20 or k141_263_1 or k141_66_68

128. D-glucosamine 6-phosphate transport via diffusion (extracellular to periplasm)
   D-Glucosamine 6-phosphate [extracellular space] ⇌ D-Glucosamine 6-phosphate [periplasm]
   Genes: k141_132_25 or k141_21_21 or k141_250_20 or k141_263_1 or k141_66_68

129. D-glucosamine transport via diffusion (extracellular to periplasm)
   D-Glucosamine [extracellular space] ⇌ D-Glucosamine [periplasm]
   Genes: k141_132_25 or k141_21_21 or k141_250_20 or k141_263_1 or k141_66_68

130. Gamma-butyrobetaine transport via diffusion (extracellular to periplasm)
   Gamma-butyrobetaine [extracellular space] ⇌ Gamma-butyrobetaine [periplasm]
   Genes: k141_132_25 or k141_21_21 or k141_250_20 or k141_263_1

131. GDP transport via diffusion (extracellular to periplasm)
   GDP [extracellular space] ⇌ GDP [periplasm]
   Genes: k141_132_25 or k141_21_21 or k141_250_20 or k141_263_1 or k141_66_68

132. D-gluconate transport via diffusion (extracellular to periplasm)
   D-Gluconate [extracellular space] ⇌ D-Gluconate [periplasm]
   Genes: k141_132_25 or k141_21_21 or k141_250_20 or k141_263_1 or k141_66_68

133. D-glucarate transport via diffusion (extracellular to periplasm)
   D-Glucarate [extracellular space] ⇌ D-Glucarate [periplasm]
   Genes: k141_132_25 or k141_21_21 or k141_250_20 or k141_263_1 or k141_66_68

134. D-glucuronate 1-phosphate transport via diffusion (extracellular to periplasm)
   D-Glucuronate 1-phosphate [extracellular space] ⇌ D-Glucuronate 1-phosphate [periplasm]
   Genes: k141_132_25 or k141_21_21 or k141_250_20 or k141_263_1 or k141_66_68

135. D-glucuronat transport via diffusion (extracellular to periplasm)
   D-Glucuronate [extracellular space] ⇌ D-Glucuronate [periplasm]
   Genes: k141_132_25 or k141_21_21 or k141_250_20 or k141_263_1 or k141_66_68

136. Glucose transport via diffusion (extracellular to periplasm)
   D-Glucose [extracellular space] ⇌ D-Glucose [periplasm]
   Genes: k141_132_25 or k141_21_21 or k141_250_20 or k141_263_1

137. L-glutamine transport via diffusion (extracellular to periplasm)
   L-Glutamine [extracellular space] ⇌ L-Glutamine [periplasm]
   Genes: k141_132_25 or k141_21_21 or k141_250_20 or k141_263_1 or k141_66_68

138. L-glutamate transport via diffusion (extracellular to periplasm)
   L-Glutamate [extracellular space] ⇌ L-Glutamate [periplasm]
   Genes: k141_132_25 or k141_21_21 or k141_250_20 or k141_263_1 or k141_66_68

139. Glyceraldehyde transport via diffusion (extracellular to periplasm)
   D-Glyceraldehyde [extracellular space] ⇌ D-Glyceraldehyde [periplasm]
   Genes: k141_132_25 or k141_21_21 or k141_250_20 or k141_263_1 or k141_66_68

Subsystem: Transport, Outer Membrane Porin